AGORA2 Salmonella enterica subsp enterica serovar Agona str 26 F 98: Nucleotide salvage pathway
Organism: Salmonella enterica subsp enterica serovar Agona str 26 F 98
4 reactions and 6 genes.

1. Adenine Phosphoribosyltransferase (ADPT), EC 2.4.2.7, 2.4.2.8
   Adenine + 5-Phospho-alpha-D-ribose 1-diphosphate => AMP + Diphosphate  (cytosol)
   Genes: WP_000127350.1 or SA26_RS13905
   Rhea 16612; KEGG R00190; MetaNetX MNXR95482

2. Guanine Phosphoribosyltransferase (GUAPRT), EC 2.4.2.22, 2.4.2.7, 2.4.2.8
   Guanine + 5-Phospho-alpha-D-ribose 1-diphosphate => GMP + Diphosphate  (cytosol)
   Genes: SA26_RS08565 or SA26_RS25675
   Rhea 25427; KEGG R01229; MetaNetX MNXR100409

3. Hypoxanthine Phosphoribosyltransferase (Hypoxanthine) (HXPRT), EC 2.4.2.8
   Hypoxanthine + 5-Phospho-alpha-D-ribose 1-diphosphate => IMP + Diphosphate  (cytosol)
   Genes: SA26_RS08565
   Rhea 17976; KEGG R01132; MetaNetX MNXR100752

4. uracil phosphoribosyltransferase (UPPRT), EC 2.4.2.9
   5-Phospho-alpha-D-ribose 1-diphosphate + uracil => Diphosphate + UMP  (cytosol)
   Genes: (WP_000706208.1 or SA26_RS07945) and unknown gene
   KEGG R00966; MetaNetX MNXR105142

Genes: WP_000127350.1, SA26_RS13905, SA26_RS08565, SA26_RS25675, WP_000706208.1, SA26_RS07945